One subsystem of Path2Models BMID000000140382, a genome-scale metabolic model of Leptospira biflexa serovar Patoc (strain Patoc 1 / ATCC 23582 / Paris): 1 reaction and 2 genes.
The model assigns no subsystems; reactions are grouped by the KEGG pathway of their KEGG reaction, so a group may be only a fragment of its pathway. Arrows are two-way because the pipeline did not curate directions.

reaction | equation | compartment | EC | gene rule | PMID
GDPmannose:dolichyl-phosphate O-beta-D-mannosyltransferase | H(+) + GDP-alpha-D-mannose + Dolichyl phosphate <=> Dolichyl phosphate D-mannose + GDP(2-) | intracellular | 2.4.1.83 | LEPBI_I1991 or LEPBI_II0121 | -

Genes: LEPBI_I1991, LEPBI_II0121

Subsystem: N-Glycan biosynthesis